# Metabolic pathways - Nocardia sputorum (part 3 of 9)
KEGG pathway nspu01100
Organism: Nocardia sputorum (Prokaryotes > Bacteria > Actinomycetota > Nocardia)
The steps and any description are KEGG's general ones. This genome's genes are matched to them by orthology.

## Heme biosynthesis, bacteria, glutamyl-tRNA => coproporphyrin III => heme (module M00926, complete in this genome)
4. Porphobilinogen <=> Hydroxymethylbilane. 4 Porphobilinogen + H2O <=> Hydroxymethylbilane + 4 Ammonia (R00084, EC 2.5.1.61). Catalysed by hydroxymethylbilane synthase: hemC (IFM12276_57450).
5. Hydroxymethylbilane <=> Uroporphyrinogen III. Hydroxymethylbilane <=> Uroporphyrinogen III + H2O (R03165, EC 4.2.1.75). Catalysed by uroporphyrinogen-III synthase: IFM12276_10140; uroporphyrinogen III methyltransferase / synthase: IFM12276_57440.
6. Uroporphyrinogen III <=> Coproporphyrinogen III. Uroporphyrinogen III <=> Coproporphyrinogen III + 4 CO2 (R03197, EC 4.1.1.37). Catalysed by uroporphyrinogen decarboxylase: hemE (IFM12276_18290).
7. Coproporphyrinogen III <=> Coproporphyrin III. Coproporphyrinogen III + 3 Oxygen <=> Coproporphyrin III + 3 Hydrogen peroxide (R04178, EC 1.3.3.15). Catalysed by protoporphyrinogen/coproporphyrinogen III oxidase: hemG (IFM12276_18300).
8. Coproporphyrin III <=> Fe-coproporphyrin III. Fe-coproporphyrin III + 2 H+ <=> Coproporphyrin III + Fe2+ (R11329, EC 4.99.1.9). Catalysed by protoporphyrin/coproporphyrin ferrochelatase: hemH (IFM12276_21300).
9. Fe-coproporphyrin III <=> Heme. Fe-coproporphyrin III + 2 Hydrogen peroxide <=> Heme + 2 CO2 + 4 H2O (R11522, EC 1.3.98.5). Catalysed by hydrogen peroxide-dependent heme synthase: IFM12276_18320.

## Deoxyribonucleotide biosynthesis, ADP/GDP/CDP/UDP => dATP/dGTP/dCTP/dUTP (module M00053, complete in this genome)
1. ADP <=> dADP. dADP + Thioredoxin disulfide + H2O <=> Thioredoxin + ADP (R02017, EC 1.17.4.1). Catalysed by ribonucleoside-diphosphate reductase alpha chain: nrdE2 (IFM12276_12870); ribonucleoside-diphosphate reductase beta chain: nrdF2 (IFM12276_13000).
2. dADP <=> dATP. ATP + dADP <=> ADP + dATP (R01137, EC 2.7.4.6). Catalysed by nucleoside-diphosphate kinase: ndk (IFM12276_48640).
3. New starting compound: GDP <=> dGDP. dGDP + Thioredoxin disulfide + H2O <=> GDP + Thioredoxin (R02019, EC 1.17.4.1). Catalysed by ribonucleoside-diphosphate reductase alpha chain: nrdE2; ribonucleoside-diphosphate reductase beta chain: nrdF2.
4. dGDP <=> dGTP. ATP + dGDP <=> ADP + dGTP (R01857, EC 2.7.4.6). Catalysed by nucleoside-diphosphate kinase: ndk.
5. New starting compound: CDP <=> dCDP. dCDP + Thioredoxin disulfide + H2O <=> Thioredoxin + CDP (R02024, EC 1.17.4.1). Catalysed by ribonucleoside-diphosphate reductase alpha chain: nrdE2; ribonucleoside-diphosphate reductase beta chain: nrdF2.
6. dCDP <=> dCTP. ATP + dCDP <=> ADP + dCTP (R02326, EC 2.7.4.6). Catalysed by nucleoside-diphosphate kinase: ndk.
7. New starting compound: UDP <=> dUDP. dUDP + Thioredoxin disulfide + H2O <=> Thioredoxin + UDP (R02018, EC 1.17.4.1). Catalysed by ribonucleoside-diphosphate reductase alpha chain: nrdE2; ribonucleoside-diphosphate reductase beta chain: nrdF2.
8. dUDP <=> dUTP. ATP + dUDP <=> ADP + dUTP (R02331, EC 2.7.4.6). Catalysed by nucleoside-diphosphate kinase: ndk.

## Siroheme biosynthesis, glutamyl-tRNA => siroheme (module M00846, complete in this genome)
1. L-Glutamyl-tRNA(Glu) <=> (S)-4-Amino-5-oxopentanoate. Reaction R04109 (hemA), as in step 1 of module M00926.
2. (S)-4-Amino-5-oxopentanoate <=> 5-Aminolevulinate. Reaction R02272 (hemL, IFM12276_65210), as in step 2 of module M00926.
3. 5-Aminolevulinate <=> Porphobilinogen. Reaction R00036 (hemB), as in step 3 of module M00926.
4. Porphobilinogen <=> Hydroxymethylbilane. Reaction R00084 (hemC), as in step 4 of module M00926.
5. Hydroxymethylbilane <=> Uroporphyrinogen III. Reaction R03165 (IFM12276_10140, IFM12276_57440), as in step 5 of module M00926.
6. Uroporphyrinogen III <=> Precorrin 2. 2 S-Adenosyl-L-methionine + Uroporphyrinogen III <=> 2 S-Adenosyl-L-homocysteine + Precorrin 2 (R03194, EC 2.1.1.107). Catalysed by uroporphyrin-III C-methyltransferase / precorrin-2 dehydrogenase / sirohydrochlorin ferrochelatase: IFM12276_16100; uroporphyrinogen III methyltransferase / synthase: IFM12276_57440.
7. Precorrin 2 <=> Sirohydrochlorin. Precorrin 2 + NAD+ <=> Sirohydrochlorin + NADH + H+ (R03947, EC 1.3.1.76). Catalysed by uroporphyrin-III C-methyltransferase / precorrin-2 dehydrogenase / sirohydrochlorin ferrochelatase: IFM12276_16100.
8. Sirohydrochlorin <=> Siroheme. Siroheme + 2 H+ <=> Fe2+ + Sirohydrochlorin (R02864, EC 4.99.1.4). Catalysed by uroporphyrin-III C-methyltransferase / precorrin-2 dehydrogenase / sirohydrochlorin ferrochelatase: IFM12276_16100.

## Methylcitrate cycle (module M00982, complete in this genome)
1. Oxaloacetate + Propanoyl-CoA <=> 2-Methylcitrate. 2-Methylcitrate + CoA <=> Propanoyl-CoA + Oxaloacetate + H2O (R00931, EC 2.3.3.5). Catalysed by 2-methylcitrate synthase: IFM12276_14550.
2. 2-Methylcitrate <=> 2-Methyl-trans-aconitate. Reaction R11263. No gene is listed for this step.
3. 2-Methyl-trans-aconitate <=> (Z)-But-2-ene-1,2,3-tricarboxylate. Reaction R11264. No gene is listed for this step.
* Alternative to steps 2-3: 2-Methylcitrate <=> (Z)-But-2-ene-1,2,3-tricarboxylate. 2-Methylcitrate <=> (Z)-But-2-ene-1,2,3-tricarboxylate + H2O (R04424, EC 4.2.1.79). Catalysed by 2-methylcitrate dehydratase: IFM12276_14530.
4. (Z)-But-2-ene-1,2,3-tricarboxylate <=> (2S,3R)-3-Hydroxybutane-1,2,3-tricarboxylate. (2S,3R)-3-Hydroxybutane-1,2,3-tricarboxylate <=> (Z)-But-2-ene-1,2,3-tricarboxylate + H2O (R04425, EC 4.2.1.99). Catalysed by aconitate hydratase A / 2-methylisocitrate dehydratase: acnA.
5. (2S,3R)-3-Hydroxybutane-1,2,3-tricarboxylate <=> Succinate. (2S,3R)-3-Hydroxybutane-1,2,3-tricarboxylate <=> Pyruvate + Succinate (R00409, EC 4.1.3.30). Catalysed by isocitrate/methylisocitrate lyase: IFM12276_58160; methylisocitrate lyase: prpB (IFM12276_14540).
6. Succinate <=> Fumarate. Reaction R02164 (IFM12276_53480, IFM12276_62980, IFM12276_53490, sdhB, IFM12276_53460, sdhD), as in step 8 of module M00009.
7. Fumarate <=> (S)-Malate. Reaction R01082 (IFM12276_22340, fumC), as in step 9 of module M00009.
8. (S)-Malate <=> Oxaloacetate. Reaction R00342 (mdh), as in step 10 of module M00009. Alternatively: Reaction R00361 (mqo), as in step 10 of module M00009.

## UDP-MurNAc biosynthesis, Fru-6P => UDP-MurNAc (module M00995, complete in this genome)
1. D-Fructose 6-phosphate <=> D-Glucosamine 6-phosphate. L-Glutamine + D-Fructose 6-phosphate <=> L-Glutamate + D-Glucosamine 6-phosphate (R00768, EC 2.6.1.16). Catalysed by glutamine---fructose-6-phosphate transaminase (isomerizing): glmS (IFM12276_54300).
2. D-Glucosamine 6-phosphate <=> alpha-D-Glucosamine 1-phosphate. alpha-D-Glucosamine 1-phosphate <=> D-Glucosamine 6-phosphate (R02060, EC 5.4.2.10). Catalysed by phosphoglucosamine mutase: glmM (IFM12276_54390).
3. alpha-D-Glucosamine 1-phosphate <=> N-Acetyl-alpha-D-glucosamine 1-phosphate. Acetyl-CoA + alpha-D-Glucosamine 1-phosphate <=> CoA + N-Acetyl-alpha-D-glucosamine 1-phosphate (R05332, EC 2.3.1.157). Catalysed by bifunctional UDP-N-acetylglucosamine pyrophosphorylase / glucosamine-1-phosphate N-acetyltransferase: glmU (IFM12276_06390).
4. N-Acetyl-alpha-D-glucosamine 1-phosphate <=> UDP-N-acetyl-alpha-D-glucosamine. UTP + N-Acetyl-alpha-D-glucosamine 1-phosphate <=> Diphosphate + UDP-N-acetyl-alpha-D-glucosamine (R00416, EC 2.7.7.23). Catalysed by bifunctional UDP-N-acetylglucosamine pyrophosphorylase / glucosamine-1-phosphate N-acetyltransferase: glmU.
5. UDP-N-acetyl-alpha-D-glucosamine <=> UDP-N-acetyl-3-(1-carboxyvinyl)-D-glucosamine. Phosphoenolpyruvate + UDP-N-acetyl-alpha-D-glucosamine <=> UDP-N-acetyl-3-(1-carboxyvinyl)-D-glucosamine + Orthophosphate (R00660, EC 2.5.1.7). Catalysed by UDP-N-acetylglucosamine 1-carboxyvinyltransferase: murA (IFM12276_51720).
6. UDP-N-acetyl-3-(1-carboxyvinyl)-D-glucosamine <=> UDP-N-acetylmuramate. UDP-N-acetylmuramate + NAD+ <=> UDP-N-acetyl-3-(1-carboxyvinyl)-D-glucosamine + NADH + H+ (R03191, EC 1.3.1.98). Catalysed by UDP-N-acetylmuramate dehydrogenase: murB (IFM12276_57760). Alternatively: UDP-N-acetylmuramate + NADP+ <=> UDP-N-acetyl-3-(1-carboxyvinyl)-D-glucosamine + NADPH + H+ (R03192, EC 1.3.1.98). Catalysed by UDP-N-acetylmuramate dehydrogenase: murB.

## Glyoxylate cycle (module M00012, complete in this genome)
1. Acetyl-CoA + Oxaloacetate <=> Citrate. Reaction R00351 (IFM12276_04010, IFM12276_04040, IFM12276_14550), as in step 1 of module M00009.
2. Citrate <=> cis-Aconitate. Reaction R01325 (acnA), as in step 2 of module M00009.
3. cis-Aconitate <=> Isocitrate. Reaction R01900 (acnA), as in step 2 of module M00009.
4. Isocitrate <=> Glyoxylate. Isocitrate <=> Succinate + Glyoxylate (R00479, EC 4.1.3.1). Catalysed by isocitrate/methylisocitrate lyase: IFM12276_58160.
5. Acetyl-CoA + Glyoxylate <=> (S)-Malate. (S)-Malate + CoA <=> Acetyl-CoA + H2O + Glyoxylate (R00472, EC 2.3.3.9). Catalysed by malate synthase: glcB (IFM12276_37030).
6. (S)-Malate <=> Oxaloacetate. Reaction R00342 (mdh), as in step 10 of module M00009.

## NAD biosynthesis, aspartate => quinolinate => NAD (module M00115, complete in this genome)
1. L-Aspartate <=> Iminoaspartate. L-Aspartate + Oxygen <=> Iminoaspartate + Hydrogen peroxide (R00481, EC 1.4.3.16). Catalysed by L-aspartate oxidase: IFM12276_43700.
2. Iminoaspartate <=> Quinolinate. Quinolinate + 2 H2O + Orthophosphate <=> Iminoaspartate + Glycerone phosphate (R04292, EC 2.5.1.72). Catalysed by quinolinate synthase: nadA (IFM12276_43710).
3. Quinolinate <=> Nicotinate D-ribonucleotide. Nicotinate D-ribonucleotide + Diphosphate + CO2 <=> Quinolinate + 5-Phospho-alpha-D-ribose 1-diphosphate (R03348, EC 2.4.2.19). Catalysed by nicotinate-nucleotide pyrophosphorylase (carboxylating): IFM12276_43690.
4. Nicotinate D-ribonucleotide <=> Deamino-NAD+. ATP + Nicotinate D-ribonucleotide <=> Diphosphate + Deamino-NAD+ (R03005, EC 2.7.7.18). Catalysed by nicotinate-nucleotide adenylyltransferase: nadD (IFM12276_48280).
5. Deamino-NAD+ <=> NAD+. ATP + Deamino-NAD+ + Ammonia <=> AMP + Diphosphate + NAD+ (R00189, EC 6.3.1.5). Catalysed by NAD+ synthase: nadE_1 (IFM12276_12820). Alternatively: ATP + Deamino-NAD+ + L-Glutamine + H2O <=> AMP + Diphosphate + NAD+ + L-Glutamate (R00257, EC 6.3.5.1). Catalysed by NAD+ synthase (glutamine-hydrolysing): nadE_2 (IFM12276_59060).

## Threonine biosynthesis, aspartate => homoserine => threonine (module M00018, complete in this genome)
1. L-Aspartate <=> 4-Phospho-L-aspartate. Reaction R00480 (ask), as in step 1 of module M00016.
2. 4-Phospho-L-aspartate <=> L-Aspartate 4-semialdehyde. Reaction R02291 (asd), as in step 2 of module M00016.
3. L-Aspartate 4-semialdehyde <=> L-Homoserine. L-Homoserine + NAD+ <=> L-Aspartate 4-semialdehyde + NADH + H+ (R01773, EC 1.1.1.3). Catalysed by homoserine dehydrogenase: IFM12276_51930. Alternatively: L-Homoserine + NADP+ <=> L-Aspartate 4-semialdehyde + NADPH + H+ (R01775, EC 1.1.1.3). Catalysed by homoserine dehydrogenase: IFM12276_51930.
4. L-Homoserine <=> O-Phospho-L-homoserine. ATP + L-Homoserine <=> ADP + O-Phospho-L-homoserine (R01771, EC 2.7.1.39). Catalysed by homoserine kinase: thrB (IFM12276_51910).
5. O-Phospho-L-homoserine <=> L-Threonine. O-Phospho-L-homoserine + H2O <=> L-Threonine + Orthophosphate (R01466, EC 4.2.3.1). Catalysed by threonine synthase: thrC (IFM12276_51920).

## Lycopene biosynthesis, geranylgeranyl-PP => lycopene (module M00097, complete in this genome)
1. Geranylgeranyl diphosphate <=> Prephytoene diphosphate. 2 Geranylgeranyl diphosphate <=> Diphosphate + Prephytoene diphosphate (R02065, EC 2.5.1.32). Catalysed by 15-cis-phytoene synthase: IFM12276_28990, IFM12276_44750.
2. Prephytoene diphosphate <=> 15-cis-Phytoene. Prephytoene diphosphate <=> Diphosphate + 15-cis-Phytoene (R04218, EC 2.5.1.32). Catalysed by 15-cis-phytoene synthase: IFM12276_28990, IFM12276_44750.
3. 15-cis-Phytoene <=> 15,9'-dicis-Phytofluene. Reaction R09653. No gene is listed for this step.
4. 15,9'-dicis-Phytofluene <=> 9,15,9'-tricis-zeta-Carotene. Reaction R09654. No gene is listed for this step.
5. 9,15,9'-tricis-zeta-Carotene <=> 9,9'-dicis-zeta-Carotene. Reaction R09655. No gene is listed for this step.
6. 9,9'-dicis-zeta-Carotene <=> 7,9,9'-tricis-Neurosporene. Reaction R09656. No gene is listed for this step.
7. 7,9,9'-tricis-Neurosporene <=> 7,9,7',9'-tetracis-Lycopene. Reaction R09658. No gene is listed for this step.
8. 7,9,7',9'-tetracis-Lycopene <=> Lycopene. Reaction R07512. No gene is listed for this step.
9. From the product of step 2: 15-cis-Phytoene <=> all-trans-Phytofluene. 15-cis-Phytoene + Acceptor <=> all-trans-Phytofluene + Reduced acceptor (R09692, EC 1.3.99.28, 1.3.99.29, 1.3.99.31). Catalysed by phytoene desaturase: IFM12276_29000, crtI (IFM12276_44730).
10. all-trans-Phytofluene <=> all-trans-zeta-Carotene. all-trans-Phytofluene + Acceptor <=> all-trans-zeta-Carotene + Reduced acceptor (R04787, EC 1.3.99.28, 1.3.99.29, 1.3.99.31). Catalysed by phytoene desaturase: IFM12276_29000, crtI.
11. all-trans-zeta-Carotene <=> all-trans-Neurosporene. all-trans-zeta-Carotene + Reduced acceptor + Oxygen <=> all-trans-Neurosporene + 2 H2O + Acceptor (R04798, EC 1.3.99.26, 1.3.99.28, 1.3.99.31). Catalysed by phytoene desaturase: IFM12276_29000, crtI.
12. all-trans-Neurosporene <=> Lycopene. all-trans-Neurosporene + Reduced acceptor + Oxygen <=> Lycopene + Acceptor + 2 H2O (R04800, EC 1.3.99.26, 1.3.99.31). Catalysed by phytoene desaturase: IFM12276_29000, crtI.

## Pyrimidine deoxyribonucleotide biosynthesis, UDP => dTTP (module M00938, complete in this genome)
1. UDP <=> dUDP. Reaction R02018 (nrdE2, nrdF2), as in step 7 of module M00053.
2. dUDP <=> dUTP. Reaction R02331 (ndk), as in step 8 of module M00053.
3. dUTP <=> dUMP. dUTP + H2O <=> dUMP + Diphosphate (R02100, EC 3.6.1.23). Catalysed by dUTP diphosphatase: dut (IFM12276_18120).
4. dUMP <=> dTMP. dUMP + 5,10-Methylenetetrahydrofolate <=> Dihydrofolate + dTMP (R02101, EC 2.1.1.45). Catalysed by thymidylate synthase: thyA (IFM12276_05140).
5. dTMP <=> dTDP. ATP + dTMP <=> ADP + dTDP (R02094, EC 2.7.4.9). Catalysed by dTMP kinase: tmk (IFM12276_09440), IFM12276_47560.
6. dTDP <=> dTTP. ATP + dTDP <=> ADP + dTTP (R02093, EC 2.7.4.6). Catalysed by nucleoside-diphosphate kinase: ndk.

## Ornithine-ammonia cycle (module M00978, complete in this genome)
1. Ammonia <=> L-Glutamine. ATP + L-Glutamate + Ammonia <=> ADP + Orthophosphate + L-Glutamine (R00253, EC 6.3.1.2). Catalysed by glutamine synthetase: glnA4-1 (IFM12276_12490), IFM12276_45600, glnA2 (IFM12276_45790), IFM12276_48360.
2. L-Glutamine <=> Carbamoyl phosphate. 2 ATP + L-Glutamine + HCO3- + H2O <=> 2 ADP + Orthophosphate + L-Glutamate + Carbamoyl phosphate (R00575, EC 6.3.5.5). Catalysed by carbamoyl-phosphate synthase large subunit: carB (IFM12276_19720); carbamoyl-phosphate synthase small subunit: carA (IFM12276_19710).
3. Carbamoyl phosphate <=> L-Citrulline. Carbamoyl phosphate + L-Ornithine <=> Orthophosphate + L-Citrulline (R01398, EC 2.1.3.3). Catalysed by ornithine carbamoyltransferase: argF (IFM12276_42480).
4. L-Citrulline <=> N-(L-Arginino)succinate. ATP + L-Citrulline + L-Aspartate <=> AMP + Diphosphate + N-(L-Arginino)succinate (R01954, EC 6.3.4.5). Catalysed by argininosuccinate synthase: argG (IFM12276_42460).
5. N-(L-Arginino)succinate <=> L-Arginine. N-(L-Arginino)succinate <=> Fumarate + L-Arginine (R01086, EC 4.3.2.1). Catalysed by argininosuccinate lyase: argH (IFM12276_42450).
6. L-Arginine <=> CO2 + Ammonia. L-Arginine + 2 H2O <=> L-Ornithine + CO2 + 2 Ammonia (R13308, EC 3.5.3.27). Catalysed by arginine dihydrolase: IFM12276_23890.

## Mycolic acid biosynthesis, meromycolic acid + alpha-carboxyacyl-CoA + trehalose => TMM => TDM/mAGP/GMM (module M00887, complete in this genome)
1. Very-long-chain acyl-CoA <=> Very-long-chain alpha-carboxyacyl-CoA. ATP + Very-long-chain acyl-CoA + HCO3- <=> ADP + Orthophosphate + Very-long-chain alpha-carboxyacyl-CoA (R13256, EC 6.4.1.-). Catalysed by acetyl-CoA/propionyl-CoA/long-chain acyl-CoA carboxylase, biotin carboxylase, biotin carboxyl carrier protein: IFM12276_52790; long-chain acyl-CoA carboxylase carboxyl transferase subunit: accD4 (IFM12276_65720); propionyl-CoA/long-chain acyl-CoA carboxylase carboxyl transferase subunit: IFM12276_52740; acyl-CoA carboxylase epsilon subunit: IFM12276_52750.
2. New starting compound: Meromycolic acid <=> Meromycoloyl-[acp Pks13]. ATP + Meromycolic acid + Acyl-carrier protein <=> AMP + Diphosphate + Meromycoloyl-[acp Pks13] (R13274, EC 6.2.1.-). Catalysed by fatty acyl-AMP ligase FadD32: IFM12276_65700, IFM12276_66300.
3. Meromycoloyl-[acp Pks13] + Very-long-chain alpha-carboxyacyl-CoA + alpha,alpha-Trehalose <=> Trehalose mycolic-beta-ketoester. Meromycoloyl-[acp] + Very-long-chain alpha-carboxyacyl-CoA + alpha,alpha-Trehalose <=> Trehalose mycolic-beta-ketoester + CoA + CO2 + Acyl-carrier protein (R13275). Catalysed by polyketide synthase 13: IFM12276_65710.
4. Trehalose mycolic-beta-ketoester <=> Trehalose monomycolate. Trehalose monomycolate + NADP+ <=> Trehalose mycolic-beta-ketoester + NADPH + H+ (R13276). Catalysed by mycolic acid reductase: IFM12276_49940.
5. Trehalose monomycolate <=> Trehalose dimycolate. 2 Trehalose monomycolate <=> alpha,alpha-Trehalose + Trehalose dimycolate (R13277, EC 2.3.1.122). Catalysed by diacylglycerol O-acyltransferase / trehalose O-mycolyltransferase / mycolyltransferase Ag85: IFM12276_12330, IFM12276_38030, IFM12276_55960, fbpB (IFM12276_65630), IFM12276_65640, IFM12276_65650.
6. From the product of step 4: Trehalose monomycolate <=> mAGP. Trehalose monomycolate + AGP <=> alpha,alpha-Trehalose + mAGP (R13278, EC 2.3.1.-). Catalysed by diacylglycerol O-acyltransferase / trehalose O-mycolyltransferase / mycolyltransferase Ag85: IFM12276_12330, IFM12276_38030, IFM12276_55960, fbpB, IFM12276_65640, IFM12276_65650.
7. From the product of step 4: Trehalose monomycolate + D-Glucose <=> Glucose monomycolate. Trehalose monomycolate + D-Glucose <=> alpha,alpha-Trehalose + Glucose monomycolate (R13280, EC 2.3.1.-). Catalysed by diacylglycerol O-acyltransferase / trehalose O-mycolyltransferase / mycolyltransferase Ag85: IFM12276_12330, IFM12276_38030, IFM12276_55960, fbpB, IFM12276_65640, IFM12276_65650.

## Ornithine biosynthesis, glutamate => ornithine (module M00028, complete in this genome)
1. L-Glutamate <=> N-Acetyl-L-glutamate. Acetyl-CoA + L-Glutamate <=> CoA + N-Acetyl-L-glutamate (R00259, EC 2.3.1.1). Catalysed by amino-acid N-acetyltransferase: IFM12276_16930; glutamate N-acetyltransferase / amino-acid N-acetyltransferase: argJ (IFM12276_42510); N-acetylglutamate synthase: IFM12276_59360.
2. N-Acetyl-L-glutamate <=> N-Acetyl-L-glutamate 5-phosphate. ATP + N-Acetyl-L-glutamate <=> ADP + N-Acetyl-L-glutamate 5-phosphate (R02649, EC 2.7.2.8). Catalysed by acetylglutamate kinase: argB (IFM12276_42500).
3. N-Acetyl-L-glutamate 5-phosphate <=> N-Acetyl-L-glutamate 5-semialdehyde. N-Acetyl-L-glutamate 5-semialdehyde + Orthophosphate + NADP+ <=> N-Acetyl-L-glutamate 5-phosphate + NADPH + H+ (R03443, EC 1.2.1.38). Catalysed by N-acetyl-gamma-glutamyl-phosphate reductase: argC (IFM12276_42520).
4. N-Acetyl-L-glutamate 5-semialdehyde <=> N-Acetylornithine. N-Acetylornithine + 2-Oxoglutarate <=> N-Acetyl-L-glutamate 5-semialdehyde + L-Glutamate (R02283, EC 2.6.1.11). Catalysed by acetylornithine/N-succinyldiaminopimelate aminotransferase: argD.
5. N-Acetylornithine <=> L-Ornithine. N-Acetylornithine + L-Glutamate <=> L-Ornithine + N-Acetyl-L-glutamate (R02282, EC 2.3.1.35). Catalysed by glutamate N-acetyltransferase / amino-acid N-acetyltransferase: argJ.

## Guanine ribonucleotide biosynthesis, IMP => GDP,GTP (module M00050, complete in this genome)
1. IMP <=> Xanthosine 5'-phosphate. IMP + NAD+ + H2O <=> Xanthosine 5'-phosphate + NADH + H+ (R01130, EC 1.1.1.205). Catalysed by IMP dehydrogenase: IFM12276_54080, guaB (IFM12276_54090).
2. Xanthosine 5'-phosphate <=> GMP. ATP + Xanthosine 5'-phosphate + Ammonia <=> AMP + Diphosphate + GMP (R01230, EC 6.3.5.2). Catalysed by GMP synthase (glutamine-hydrolysing): guaA (IFM12276_54060). Alternatively: ATP + Xanthosine 5'-phosphate + L-Glutamine + H2O <=> AMP + Diphosphate + GMP + L-Glutamate (R01231, EC 6.3.5.2). Catalysed by GMP synthase (glutamine-hydrolysing): guaA.
3. GMP <=> GDP. ATP + GMP <=> ADP + GDP (R00332, EC 2.7.4.8). Catalysed by guanylate kinase: gmk (IFM12276_19750).
4. GDP <=> GTP. ATP + GDP <=> ADP + GTP (R00330, EC 2.7.4.6). Catalysed by nucleoside-diphosphate kinase: ndk.

## Pyrimidine ribonucleotide biosynthesis, UMP => UDP/UTP,CDP/CTP (module M00052, complete in this genome)
1. UMP <=> UDP. ATP + UMP <=> ADP + UDP (R00158, EC 2.7.4.22). Catalysed by uridylate kinase: pyrH (IFM12276_15370).
2. UDP <=> UTP. ATP + UDP <=> ADP + UTP (R00156, EC 2.7.4.6). Catalysed by nucleoside-diphosphate kinase: ndk.
3. UTP <=> CTP. ATP + UTP + Ammonia <=> ADP + Orthophosphate + CTP (R00571, EC 6.3.4.2). Catalysed by CTP synthase: pyrG (IFM12276_42040). Alternatively: ATP + UTP + L-Glutamine + H2O <=> ADP + Orthophosphate + CTP + L-Glutamate (R00573, EC 6.3.4.2). Catalysed by CTP synthase: pyrG.
4. CTP <=> CDP. ATP + CDP <=> ADP + CTP (R00570, EC 2.7.4.6). Catalysed by nucleoside-diphosphate kinase: ndk.

## Ectoine biosynthesis, aspartate => ectoine (module M00033, complete in this genome)
1. L-Aspartate <=> 4-Phospho-L-aspartate. Reaction R00480 (ask), as in step 1 of module M00016.
2. 4-Phospho-L-aspartate <=> L-Aspartate 4-semialdehyde. Reaction R02291 (asd), as in step 2 of module M00016.
3. L-Aspartate 4-semialdehyde <=> L-2,4-Diaminobutanoate. L-Glutamate + L-Aspartate 4-semialdehyde <=> 2-Oxoglutarate + L-2,4-Diaminobutanoate (R06977, EC 2.6.1.76). Catalysed by diaminobutyrate-2-oxoglutarate transaminase: ectB_1 (IFM12276_27590), ectB_2 (IFM12276_49800).
4. L-2,4-Diaminobutanoate <=> N(gamma)-Acetyldiaminobutyrate. L-2,4-Diaminobutanoate + Acetyl-CoA <=> N(gamma)-Acetyldiaminobutyrate + CoA (R06978, EC 2.3.1.178). Catalysed by L-2,4-diaminobutyric acid acetyltransferase: ectA (IFM12276_27580).
5. N(gamma)-Acetyldiaminobutyrate <=> Ectoine. N(gamma)-Acetyldiaminobutyrate <=> H2O + Ectoine (R06979, EC 4.2.1.108). Catalysed by L-ectoine synthase: ectC_1 (IFM12276_27600), ectC_2 (IFM12276_65320).

## Pantothenate biosynthesis, valine/L-aspartate => pantothenate (module M00119, complete in this genome)
1. L-Valine <=> 3-Methyl-2-oxobutanoic acid. Reaction R01214 (IFM12276_45240, IFM12276_67310), as in step 5 of module M00019.
2. 3-Methyl-2-oxobutanoic acid <=> 2-Dehydropantoate. 5,10-Methylenetetrahydrofolate + 3-Methyl-2-oxobutanoic acid + H2O <=> Tetrahydrofolate + 2-Dehydropantoate (R01226, EC 2.1.2.11). Catalysed by 3-methyl-2-oxobutanoate hydroxymethyltransferase: panB (IFM12276_45810).
3. 2-Dehydropantoate <=> (R)-Pantoate. (R)-Pantoate + NADP+ <=> 2-Dehydropantoate + NADPH + H+ (R02472, EC 1.1.1.169). Catalysed by 2-dehydropantoate 2-reductase: panE-3 (IFM12276_23710).
4. New starting compound: L-Aspartate <=> beta-Alanine. L-Aspartate <=> beta-Alanine + CO2 (R00489, EC 4.1.1.11, 4.1.1.15). Catalysed by aspartate 1-decarboxylase: panD (IFM12276_00930); glutamate decarboxylase: gadA (IFM12276_02740).
5. (R)-Pantoate + beta-Alanine <=> Pantothenate. ATP + (R)-Pantoate + beta-Alanine <=> AMP + Diphosphate + Pantothenate (R02473, EC 6.3.2.1). Catalysed by pantoate--beta-alanine ligase: panC (IFM12276_00920).

## Coenzyme A biosynthesis, pantothenate => CoA (module M00120, complete in this genome)
1. Pantothenate <=> D-4'-Phosphopantothenate. ATP + Pantothenate <=> ADP + D-4'-Phosphopantothenate (R03018, EC 2.7.1.33). Catalysed by type I pantothenate kinase: coaA (IFM12276_07000); type III pantothenate kinase: coaX (IFM12276_00940).
2. D-4'-Phosphopantothenate <=> (R)-4'-Phosphopantothenoyl-L-cysteine. CTP + D-4'-Phosphopantothenate + L-Cysteine <=> CMP + Diphosphate + (R)-4'-Phosphopantothenoyl-L-cysteine (R04231, EC 6.3.2.5). Catalysed by phosphopantothenoylcysteine decarboxylase / phosphopantothenate---cysteine ligase: coaBC (IFM12276_19770).
3. (R)-4'-Phosphopantothenoyl-L-cysteine <=> Pantetheine 4'-phosphate. (R)-4'-Phosphopantothenoyl-L-cysteine <=> Pantetheine 4'-phosphate + CO2 (R03269, EC 4.1.1.36). Catalysed by phosphopantothenoylcysteine decarboxylase / phosphopantothenate---cysteine ligase: coaBC.
4. Pantetheine 4'-phosphate <=> Dephospho-CoA. ATP + Pantetheine 4'-phosphate <=> Diphosphate + Dephospho-CoA (R03035, EC 2.7.7.3). Catalysed by pantetheine-phosphate adenylyltransferase: coaD (IFM12276_14600).
5. Dephospho-CoA <=> CoA. ATP + Dephospho-CoA <=> ADP + CoA (R00130, EC 2.7.1.24). Catalysed by dephospho-CoA kinase: IFM12276_43010.

## Biotin biosynthesis, pimeloyl-ACP/CoA => biotin (module M00123, complete in this genome)
1. Pimeloyl-[acyl-carrier protein] <=> 8-Amino-7-oxononanoate. Pimeloyl-[acyl-carrier protein] + L-Alanine <=> 8-Amino-7-oxononanoate + Acyl-carrier protein + CO2 (R10124, EC 2.3.1.47). Catalysed by 8-amino-7-oxononanoate synthase: bioF (IFM12276_43880).
2. New starting compound: Pimeloyl-CoA <=> 8-Amino-7-oxononanoate. Pimeloyl-CoA + L-Alanine <=> 8-Amino-7-oxononanoate + CoA + CO2 (R03210, EC 2.3.1.47). Catalysed by 8-amino-7-oxononanoate synthase: bioF.
3. 8-Amino-7-oxononanoate <=> 7,8-Diaminononanoate. S-Adenosyl-L-methionine + 8-Amino-7-oxononanoate <=> S-Adenosyl-4-methylthio-2-oxobutanoate + 7,8-Diaminononanoate (R03231, EC 2.6.1.62). Catalysed by adenosylmethionine---8-amino-7-oxononanoate aminotransferase: bioA (IFM12276_43920).
4. 7,8-Diaminononanoate <=> Dethiobiotin. ATP + 7,8-Diaminononanoate + CO2 <=> ADP + Orthophosphate + Dethiobiotin (R03182, EC 6.3.3.3). Catalysed by dethiobiotin synthetase: bioD (IFM12276_43870).
5. Dethiobiotin <=> Biotin. Dethiobiotin + Sulfur donor + 2 S-Adenosyl-L-methionine + 2 e- + 2 H+ <=> Biotin + 2 L-Methionine + 2 5'-Deoxyadenosine (R01078, EC 2.8.1.6). Catalysed by biotin synthase: bioB (IFM12276_43770).

## Assimilatory sulfate reduction, sulfate => H2S (module M00176, complete in this genome)
1. Sulfate <=> Adenylyl sulfate. ATP + Sulfate <=> Diphosphate + Adenylyl sulfate (R00529, EC 2.7.7.4). Catalysed by bifunctional enzyme CysN/CysC: IFM12276_30590, cysC (IFM12276_37730); sulfate adenylyltransferase subunit 1: IFM12276_47820; sulfate adenylyltransferase subunit 2: cysD_1 (IFM12276_30580), cysD_2 (IFM12276_37720), IFM12276_47810.
2. Adenylyl sulfate <=> 3'-Phosphoadenylyl sulfate. ATP + Adenylyl sulfate <=> ADP + 3'-Phosphoadenylyl sulfate (R00509, EC 2.7.1.25). Catalysed by bifunctional enzyme CysN/CysC: IFM12276_30590, cysC.
3. 3'-Phosphoadenylyl sulfate <=> Sulfite. Thioredoxin + 3'-Phosphoadenylyl sulfate <=> Thioredoxin disulfide + Sulfite + Adenosine 3',5'-bisphosphate (R02021, EC 1.8.4.8). Catalysed by phosphoadenosine phosphosulfate reductase: cysH (IFM12276_47800).
4. Sulfite <=> Hydrogen sulfide. Hydrogen sulfide + 3 NADP+ + 3 H2O <=> Sulfite + 3 NADPH + 3 H+ (R00858, EC 1.8.1.2). Catalysed by sulfite reductase (NADPH) flavoprotein alpha-component: IFM12276_56960. Alternatively: Hydrogen sulfide + 6 Oxidized ferredoxin + 3 H2O <=> Sulfite + 6 Reduced ferredoxin + 6 H+ (R00859, EC 1.8.7.1). Catalysed by sulfite reductase (ferredoxin): IFM12276_47790.

## Fatty acid biosynthesis, initiation (module M00082, complete in this genome)
1. Acetyl-CoA <=> Malonyl-CoA. Reaction R00742 (accC, IFM12276_09730, IFM12276_11000, IFM12276_52790, IFM12276_46200), as in step 1 of module M00885.
2. Malonyl-CoA <=> Malonyl-[acyl-carrier protein]. Reaction R01626 (IFM12276_46230, IFM12276_50100), as in step 2 of module M00885.
3. From the substrate of step 1: Acetyl-CoA <=> Acetyl-[acyl-carrier protein]. Acetyl-CoA + Acyl-carrier protein <=> CoA + Acetyl-[acyl-carrier protein] (R01624, EC 2.3.1.-). Catalysed by fatty acid synthase, bacteria type: IFM12276_50100.
4. Acetyl-[acyl-carrier protein] + Malonyl-[acyl-carrier protein] <=> Acetoacetyl-[acp]. Reaction R04355 (fabF, IFM12276_50100), as in step 1 of module M00083.
* Alternative to steps 3-4: Acetyl-CoA + Malonyl-[acyl-carrier protein] <=> Acetoacetyl-[acp]. Acetyl-CoA + Malonyl-[acyl-carrier protein] <=> Acetoacetyl-[acp] + CoA + CO2 (R10707, EC 2.3.1.180). Catalysed by 3-oxoacyl-[acyl-carrier-protein] synthase III: IFM12276_21740, IFM12276_21960, IFM12276_21970, IFM12276_61720.

## Galactofuranan biosynthesis, decaprenyl phosphate + UDP-GlcNAc (+ dTDP-Rha/UDP-Galf) => GL-5 (module M00888, complete in this genome)
1. Decaprenol phosphate + UDP-N-acetyl-D-glucosamine <=> GlcNAc-pyrophosphoryldecaprenol. UDP-N-acetyl-D-glucosamine + Decaprenol phosphate <=> UMP + GlcNAc-pyrophosphoryldecaprenol (R12075, EC 2.7.8.35). Catalysed by UDP-GlcNAc:undecaprenyl-phosphate/decaprenyl-phosphate GlcNAc-1-phosphate transferase: wecA (IFM12276_51840).
2. GlcNAc-pyrophosphoryldecaprenol + dTDP-L-rhamnose <=> Rhamnosyl-N-acetyl-glucosaminyl-decaprenyl diphosphate. dTDP-L-rhamnose + GlcNAc-pyrophosphoryldecaprenol <=> dTDP + Rhamnosyl-N-acetyl-glucosaminyl-decaprenyl diphosphate (R12077, EC 2.4.1.289). Catalysed by N-acetylglucosaminyl-diphospho-decaprenol L-rhamnosyltransferase: IFM12276_09180.
3. Rhamnosyl-N-acetyl-glucosaminyl-decaprenyl diphosphate + UDP-alpha-D-galactofuranose <=> Glycolipid 3. UDP-alpha-D-galactofuranose + Rhamnosyl-N-acetyl-glucosaminyl-decaprenyl diphosphate <=> UDP + Glycolipid 3 (R12078, EC 2.4.1.287). Catalysed by rhamnopyranosyl-N-acetylglucosaminyl-diphospho-decaprenol beta-1,3/1,4-galactofuranosyltransferase: IFM12276_66100.
4. Glycolipid 3 <=> Glycolipid 4. UDP-alpha-D-galactofuranose + Glycolipid 3 <=> UDP + Glycolipid 4 (R12079, EC 2.4.1.287). Catalysed by rhamnopyranosyl-N-acetylglucosaminyl-diphospho-decaprenol beta-1,3/1,4-galactofuranosyltransferase: IFM12276_66100.
5. Glycolipid 4 <=> Glycolipid 5. UDP-alpha-D-galactofuranose + Glycolipid 4 <=> UDP + Glycolipid 5 (R12080, EC 2.4.1.288). Catalysed by galactofuranosylgalactofuranosylrhamnosyl-N-acetylglucosaminyl-diphospho-decaprenol beta-1,5/1,6-galactofuranosyltransferase: glfT2 (IFM12276_65590), IFM12276_66060.

## GABA (gamma-Aminobutyrate) shunt (module M00027, complete in this genome)
1. L-Glutamate <=> 4-Aminobutanoate. L-Glutamate <=> 4-Aminobutanoate + CO2 (R00261, EC 4.1.1.15). Catalysed by glutamate decarboxylase: gadA.
2. 4-Aminobutanoate <=> Succinate semialdehyde. 4-Aminobutanoate + 2-Oxoglutarate <=> Succinate semialdehyde + L-Glutamate (R01648, EC 2.6.1.19). Catalysed by 4-aminobutyrate aminotransferase: gabT (IFM12276_16400).
3. Succinate semialdehyde <=> Succinate. Succinate semialdehyde + NAD+ + H2O <=> Succinate + NADH + H+ (R00713, EC 1.2.1.16). Catalysed by succinate-semialdehyde dehydrogenase / glutarate-semialdehyde dehydrogenase: IFM12276_05350, gabD_1 (IFM12276_16410), gabD2_1 (IFM12276_21820), gabD2_2 (IFM12276_27020), gabD_3 (IFM12276_35510). Alternatively: Succinate semialdehyde + NADP+ + H2O <=> Succinate + NADPH + H+ (R00714, EC 1.2.1.16, 1.2.1.79). Catalysed by succinate-semialdehyde dehydrogenase / glutarate-semialdehyde dehydrogenase: IFM12276_05350, gabD_1, gabD2_1, gabD2_2, gabD_3.

## Methionine degradation (module M00035, complete in this genome)
1. L-Methionine <=> S-Adenosyl-L-methionine. Orthophosphate + Diphosphate + S-Adenosyl-L-methionine <=> ATP + L-Methionine + H2O (R00177, EC 2.5.1.6). Catalysed by S-adenosylmethionine synthetase: metK (IFM12276_19780).
2. S-Adenosyl-L-methionine <=> S-Adenosyl-L-homocysteine. S-Adenosyl-L-methionine + DNA cytosine <=> S-Adenosyl-L-homocysteine + 5-Methylcytosine in DNA (R04858, EC 2.1.1.37). Catalysed by DNA (cytosine-5)-methyltransferase 1: ydiP (IFM12276_66280).
3. S-Adenosyl-L-homocysteine <=> L-Homocysteine. S-Adenosyl-L-homocysteine + H2O <=> Adenosine + L-Homocysteine (R00192, EC 3.13.2.1). Catalysed by adenosylhomocysteinase: ahcY (IFM12276_09430).
4. L-Serine + L-Homocysteine <=> L-Cystathionine. L-Serine + L-Homocysteine <=> L-Cystathionine + H2O (R01290, EC 4.2.1.22). Catalysed by cystathionine beta-synthase: IFM12276_06520, IFM12276_06820.

## Adenine ribonucleotide biosynthesis, IMP => ADP,ATP (module M00049, complete in this genome)
1. IMP <=> N6-(1,2-Dicarboxyethyl)-AMP. GTP + IMP + L-Aspartate <=> GDP + Orthophosphate + N6-(1,2-Dicarboxyethyl)-AMP (R01135, EC 6.3.4.4). Catalysed by adenylosuccinate synthase: purA_1 (IFM12276_18960), purA_2 (IFM12276_60090).
2. N6-(1,2-Dicarboxyethyl)-AMP <=> AMP. N6-(1,2-Dicarboxyethyl)-AMP <=> Fumarate + AMP (R01083, EC 4.3.2.2). Catalysed by adenylosuccinate lyase: purB.
3. AMP <=> ADP. ATP + AMP <=> 2 ADP (R00127, EC 2.7.4.3). Catalysed by adenylate kinase: adk (IFM12276_55080).
4. ADP <=> ATP. ATP + NDP <=> ADP + Nucleoside triphosphate (R00331, EC 2.7.4.6). Catalysed by nucleoside-diphosphate kinase: ndk.

## UDP-Glc biosynthesis, Glc => UDP-Glc (module M00549, complete in this genome)
1. alpha-D-Glucose <=> alpha-D-Glucose 6-phosphate. Reaction R01786 (glk_1, IFM12276_49460, IFM12276_57690, glk_2), as in step 1 of module M00001. Alternatively: Reaction R02189 (IFM12276_18070), as in step 1 of module M00001.
2. alpha-D-Glucose 6-phosphate <=> D-Glucose 1-phosphate. D-Glucose 1-phosphate <=> alpha-D-Glucose 6-phosphate (R00959, EC 5.4.2.2). Catalysed by phosphoglucomutase: pgm (IFM12276_11980).
3. D-Glucose 1-phosphate <=> UDP-glucose. UTP + D-Glucose 1-phosphate <=> Diphosphate + UDP-glucose (R00289, EC 2.7.7.9). Catalysed by UTP--glucose-1-phosphate uridylyltransferase: IFM12276_05770, galU (IFM12276_44300).
